Retinol metabolism in Loigolactobacillus backii
Subsystem of Lactobacillus backii strain VTT E-123217 (Tjmoutinho/Lactobacillus), a genome-scale metabolic model of Loigolactobacillus backii. It holds 4 reactions and 4 genes.
The model file names no subsystems; reactions are grouped by the subsystem or pathway that their identifiers have in BiGG, VMH, KEGG or MetaCyc, so a group may be only a fragment of its pathway.

1. Palmitoyl-CoA:retinol O-acyltransferase (rxn01701_c), EC 2.3.1.76
   Palmitoyl-CoA + Retinol <-> CoA + Retinol palmitate  (cytosol)
   Genes: 375175__SBML_DOTTSBML_DOT__peg_._2084

2. Acyl-CoA:retinol O-acyltransferase (rxn06160_c), EC 2.3.1.76
   Retinol + Acyl-CoA <-> CoA + H+ + Retinyl ester  (cytosol)
   Genes: 375175__SBML_DOTTSBML_DOT__peg_._2084

3. Retinol:NAD+ oxidoreductase (rxn01530_c), EC 1.1.1.1, 1.1.1.105
   NAD + Retinol <-> NADH + H+ + Retinal  (cytosol)
   Genes: 375175__SBML_DOTTSBML_DOT__peg_._1203 or 375175__SBML_DOTTSBML_DOT__peg_._1471 or 375175__SBML_DOTTSBML_DOT__peg_._928

4. Palmitoyl-CoA:retinol O-acyltransferase (rxn11892_c), EC 2.3.1.76
   Palmitoyl-CoA + 11-cis-Retinol <-> CoA + 11-cis-Retinyl palmitate  (cytosol)
   Genes: 375175__SBML_DOTTSBML_DOT__peg_._2084

Genes: 375175__SBML_DOTTSBML_DOT__peg_._2084, 375175__SBML_DOTTSBML_DOT__peg_._1203, 375175__SBML_DOTTSBML_DOT__peg_._1471, 375175__SBML_DOTTSBML_DOT__peg_._928